Cardiolipin Biosynthesis CL(i-12:0/i-24:0/i-24:0/i-19:0) (SMP0054933, PW055841)

Organism: Homo sapiens
Category: Disease

Summary
Cardiolipin (CL) is an important component of the inner mitochondrial membrane where it constitutes about 20% of the total lipid composition. It is essential for the optimal function of numerous enzymes that are involved in mitochondrial energy metabolism. (Wikipedia) Cardiolipin biosynthesis occurs mainly in the mitochondria, but there also exists an alternative synthesis route for CDP-diacylglycerol that takes place in the endoplasmic reticulum. This second route may supplement this pathway. All membrane-localized enzymes are coloured dark green in the image. First, dihydroxyacetone phosphate (or glycerone phosphate) from glycolysis is used by the cytosolic enzyme glycerol-3-phosphate dehydrogenase [NAD(+)] to synthesize sn-glycerol 3-phosphate. Second, the mitochondrial outer membrane enzyme glycerol-3-phosphate acyltransferase esterifies an acyl-group to the sn-1 position of sn-glycerol 3-phosphate to form 1-acyl-sn-glycerol 3-phosphate (lysophosphatidic acid or LPA). Third, the enzyme 1-acyl-sn-glycerol-3-phosphate acyltransferase converts LPA into phosphatidic acid (PA or 1,2-diacyl-sn-glycerol 3-phosphate) by esterifying an acyl-group to the sn-2 position of the glycerol backbone. PA is then transferred to the inner mitochondrial membrane to continue cardiolipin synthesis. Fourth, magnesium-dependent phosphatidate cytidylyltransferase catalyzes the conversion of PA into CDP-diacylglycerol. Fifth, CDP-diacylglycerol--glycerol-3-phosphate 3-phosphatidyltransferase synthesizes phosphatidylglycerophosphate (PGP). Sixth, phosphatidylglycerophosphatase and protein-tyrosine phosphatase dephosphorylates PGP to form phosphatidylglycerol (PG). Last, cardiolipin synthase catalyzes the synthesis of cardiolipin by transferring a phosphatidyl group from a second CDP-diacylglycerol to PG. It requires a divalent metal cation cofactor. Newly synthesized cardiolipins undergo remodeling, a process carried out by the enzyme tafazzin. A mutated tafazzin gene disrupts this post-synthetic remodeling and causes Barth syndrome (BTHS), an X-linked human disease (PMID: 16973164). BTHS patients seem to lack acyl specificity and consequently, many potential cardiolipin species can exist (PMID: 16226238).

Reactions
1. NADH + Dihydroxyacetone phosphate + Hydrogen Ion => NAD + Glycerol 3-phosphate; catalysed by Glycerol-3-phosphate dehydrogenase [NAD(+)], cytoplasmic (GPD1)
2. Isododecanoyl-CoA + Glycerol 3-phosphate => Coenzyme A + LPA(i-12:0/0:0); catalysed by Glycerol-3-phosphate acyltransferase 1, mitochondrial (GPAM)
3. LPA(i-12:0/0:0) + Isotetracosanoyl-CoA => Coenzyme A + PA(i-12:0/i-24:0); catalysed by 1-acyl-sn-glycerol-3-phosphate acyltransferase epsilon (AGPAT5)
4. PA(i-12:0/i-24:0) + Cytidine triphosphate => CDP-DG(i-12:0/i-24:0) + Pyrophosphate; catalysed by Phosphatidate cytidylyltransferase 2 (CDS2); EC 2.7.7.41
5. CDP-DG(i-12:0/i-24:0) + Glycerol 3-phosphate => Cytidine monophosphate + PGP(i-12:0/i-24:0); catalysed by CDP-diacylglycerol--glycerol-3-phosphate 3-phosphatidyltransferase, mitochondrial (PGS1); EC 2.7.8.5
6. Water + PGP(i-12:0/i-24:0) => PG(i-12:0/i-24:0) + Phosphate; catalysed by Phosphatidylglycerophosphatase and protein-tyrosine phosphatase 1 (PTPMT1)
7. PG(i-12:0/i-24:0) + CDP-DG(i-24:0/i-19:0) => Cytidine monophosphate + CL(i-12:0/i-24:0/i-24:0/i-19:0); catalysed by Cardiolipin synthase (CRLS1)

Linked pathways
Glycolysis via Dihydroxyacetone phosphate

Proteins
Phosphatidate cytidylyltransferase 2 (CDS2, O95674); Cardiolipin synthase (CRLS1, Q9UJA2); CDP-diacylglycerol--glycerol-3-phosphate 3-phosphatidyltransferase, mitochondrial (PGS1, Q32NB8); Glycerol-3-phosphate acyltransferase 1, mitochondrial (GPAM, Q9HCL2); Glycerol-3-phosphate dehydrogenase [NAD(+)], cytoplasmic (GPD1, P21695); Phosphatidylglycerophosphatase and protein-tyrosine phosphatase 1 (PTPMT1, Q8WUK0); 1-acyl-sn-glycerol-3-phosphate acyltransferase epsilon (AGPAT5, Q9NUQ2)

Metabolites
CDP-DG(i-12:0/i-24:0); CDP-DG(i-24:0/i-19:0); CL(i-12:0/i-24:0/i-24:0/i-19:0); Coenzyme A; Cytidine monophosphate; Cytidine triphosphate; Dihydroxyacetone phosphate; Glycerol 3-phosphate; Hydrogen Ion; Isododecanoyl-CoA; Isotetracosanoyl-CoA; LPA(i-12:0/0:0); NAD; NADH; PA(i-12:0/i-24:0); PG(i-12:0/i-24:0); PGP(i-12:0/i-24:0); Phosphate; Pyrophosphate; Water

References
PMID 16678169, PMID 21173190, PMID 22409430, PMID 18238778, PMID 16460752, PMID 24549054, PMID 7772607, PMID 14702039, PMID 17974005